A KEGG organism pathway
Organism: Mycobacterium florentinum (Prokaryotes > Bacteria > Actinomycetota > Mycobacterium)
Derived from the reference map by orthology, which does not show that the pathway is active here.

Reaction sequence 1 (genes listed for only part of it)
Step 1: trans-Cinnamate => cis-3-(3-Carboxyethenyl)-3,5-cyclohexadiene-1,2-diol. trans-Cinnamate + Oxygen + NADH + H+ <=> cis-3-(3-Carboxyethenyl)-3,5-cyclohexadiene-1,2-diol + NAD+ (R06783, EC 1.14.12.19). Catalysed by 3-phenylpropionate/trans-cinnamate dioxygenase ferredoxin reductase component: MFLOJ_05920, MFLOJ_23940.
Step 2: cis-3-(3-Carboxyethenyl)-3,5-cyclohexadiene-1,2-diol => trans-2,3-Dihydroxycinnamate. Reaction R06785. No gene is listed for this step.
Step 3: From the substrate of step 1: trans-Cinnamate => trans-3-Hydroxycinnamate. Reaction R06781. No gene is listed for this step.
Step 4: trans-3-Hydroxycinnamate => trans-2,3-Dihydroxycinnamate. trans-3-Hydroxycinnamate + Oxygen + NADH + H+ <=> trans-2,3-Dihydroxycinnamate + H2O + NAD+ (R06787, EC 1.14.13.127). Catalysed by 3-(3-hydroxy-phenyl)propionate hydroxylase: mhpA_1 (MFLOJ_03380), mhpA_2 (MFLOJ_43000).
Step 5: trans-2,3-Dihydroxycinnamate => 2-Hydroxy-6-ketononatrienedioate. trans-2,3-Dihydroxycinnamate + Oxygen <=> 2-Hydroxy-6-ketononatrienedioate (R06788, EC 1.13.11.16). Catalysed by 2,3-dihydroxyphenylpropionate 1,2-dioxygenase: mhpB_2 (MFLOJ_43010).
Step 6: 2-Hydroxy-6-ketononatrienedioate => 2-Hydroxy-2,4-pentadienoate. 2-Hydroxy-6-ketononatrienedioate + H2O <=> 2-Hydroxy-2,4-pentadienoate + Fumarate (R06789, EC 3.7.1.14). Catalysed by 2-hydroxy-6-oxonona-2,4-dienedioate hydrolase: MFLOJ_42990, MFLOJ_43620.
Step 7: 2-Hydroxy-2,4-pentadienoate => 4-Hydroxy-2-oxopentanoate. 2-Hydroxy-2,4-pentadienoate + H2O <=> 4-Hydroxy-2-oxopentanoate (R02601, EC 4.2.1.80). Catalysed by 2-keto-4-pentenoate hydratase: MFLOJ_23760, MFLOJ_41010.
Step 8: 4-Hydroxy-2-oxopentanoate => Acetaldehyde. Acetaldehyde + Pyruvate <=> 4-Hydroxy-2-oxopentanoate (R00750, EC 4.1.3.39). Catalysed by 4-hydroxy 2-oxovalerate aldolase: MFLOJ_23740, bphI-2 (MFLOJ_41030).
Step 9: Acetaldehyde => Acetyl-CoA. Acetaldehyde + CoA + NAD+ <=> Acetyl-CoA + NADH + H+ (R00228, EC 1.2.1.10). Catalysed by acetaldehyde dehydrogenase: MFLOJ_23750, mhpF (MFLOJ_41020).

Reaction sequence 2
Step 1: Carbazole => 2'-Aminobiphenyl-2,3-diol. Carbazole + Oxygen + NADH + H+ <=> 2'-Aminobiphenyl-2,3-diol + NAD+ (R05414, EC 1.14.12.22). Catalysed by carbazole 1,9a-dioxygenase: MFLOJ_23910. Alternatively: Carbazole + NADPH + H+ + Oxygen <=> 2'-Aminobiphenyl-2,3-diol + NADP+ (R09512, EC 1.14.12.22). Catalysed by carbazole 1,9a-dioxygenase: MFLOJ_23910.
Step 2: 2'-Aminobiphenyl-2,3-diol => 2-Hydroxy-6-oxo-(2'-aminophenyl)-hexa-2,4-dienoate. 2'-Aminobiphenyl-2,3-diol + Oxygen <=> 2-Hydroxy-6-oxo-(2'-aminophenyl)-hexa-2,4-dienoate (R05415, EC 1.13.11.-). Catalysed by 2'-aminobiphenyl-2,3-diol 1,2-dioxygenase, large subunit: mhpB_1 (MFLOJ_23960).
Step 3: 2-Hydroxy-6-oxo-(2'-aminophenyl)-hexa-2,4-dienoate => 2-Hydroxy-2,4-pentadienoate + Anthranilate. 2-Hydroxy-6-oxo-(2'-aminophenyl)-hexa-2,4-dienoate + H2O <=> 2-Hydroxy-2,4-pentadienoate + Anthranilate (R05365, EC 3.7.1.13). Catalysed by 2-hydroxy-6-oxo-6-(2'-aminophenyl)hexa-2,4-dienoate hydrolase: MFLOJ_23980.

Further reactions
* 2-Oxo-2,3-dihydrofuran-5-acetate => 3-Oxoadipate. 2-Oxo-2,3-dihydrofuran-5-acetate + H2O <=> 3-Oxoadipate (R02991, EC 3.1.1.24). Catalysed by 3-oxoadipate enol-lactonase: MFLOJ_31040.
* Toluene => Benzyl alcohol. Benzyl alcohol + 2 Oxidized ferredoxin + H2O <=> Toluene + Oxygen + 2 Reduced ferredoxin + 2 H+ (R02550, EC 1.14.13.-). Catalysed by toluene monooxygenase system protein A: MFLOJ_53300; toluene monooxygenase system protein B: MFLOJ_53290; toluene monooxygenase system protein D: MFLOJ_53270; toluene monooxygenase system protein E: MFLOJ_53260.
* 2-Hydroxycyclohexane-1-carbonyl-CoA => 2-Oxocyclohexane-1-carbonyl-CoA. 2-Hydroxycyclohexane-1-carbonyl-CoA + NAD+ <=> 2-Oxocyclohexane-1-carbonyl-CoA + NADH + H+ (R05582, EC 1.1.1.-). Catalysed by 2-hydroxycyclohexanecarboxyl-CoA dehydrogenase: fabG_4 (MFLOJ_38140), MFLOJ_38570, MFLOJ_43820, MFLOJ_55050.
* Succinate + 2-Hydroxy-2,4-pentadienoate => 2-Hydroxy-6-oxonona-2,4-diene-1,9-dioate. 2-Hydroxy-2,4-pentadienoate + Succinate <=> 2-Hydroxy-6-oxonona-2,4-diene-1,9-dioate + H2O (R02603, EC 3.7.1.14). Catalysed by 2-hydroxy-6-oxonona-2,4-dienedioate hydrolase: MFLOJ_42990, MFLOJ_43620.
* 3,4-Dihydroxybenzoate => 3-Carboxy-cis,cis-muconate. 3,4-Dihydroxybenzoate + Oxygen <=> 3-Carboxy-cis,cis-muconate (R01631, EC 1.13.11.3). Catalysed by protocatechuate 3,4-dioxygenase, alpha subunit: pcaG (MFLOJ_13280); protocatechuate 3,4-dioxygenase, beta subunit: pcaH (MFLOJ_13290).
* 3-Carboxy-cis,cis-muconate => 2-Carboxy-2,5-dihydro-5-oxofuran-2-acetate. 2-Carboxy-2,5-dihydro-5-oxofuran-2-acetate <=> 3-Carboxy-cis,cis-muconate (R03307, EC 5.5.1.2). Catalysed by 3-carboxy-cis,cis-muconate cycloisomerase: pcaB (MFLOJ_13270).
* 2-Carboxy-2,5-dihydro-5-oxofuran-2-acetate => 2-Oxo-2,3-dihydrofuran-5-acetate. 2-Carboxy-2,5-dihydro-5-oxofuran-2-acetate <=> 2-Oxo-2,3-dihydrofuran-5-acetate + CO2 (R03470, EC 4.1.1.44). Catalysed by 4-carboxymuconolactone decarboxylase: pcaC_2 (MFLOJ_26640), MFLOJ_38180, pcaC_3 (MFLOJ_41870), pcaC_4 (MFLOJ_43670), MFLOJ_47610, MFLOJ_58930.
* Toluene => 3-Cresol. Toluene + Oxygen + NADPH + H+ <=> 3-Cresol + NADP+ + H2O (R03562, EC 1.14.13.-). Catalysed by toluene monooxygenase system protein A: MFLOJ_53300; toluene monooxygenase system protein B: MFLOJ_53290; toluene monooxygenase system protein D: MFLOJ_53270; toluene monooxygenase system protein E: MFLOJ_53260.
* Toluene => 4-Cresol. Toluene + NADH + H+ + Oxygen <=> 4-Cresol + NAD+ + H2O (R05666, EC 1.14.13.236). Catalysed by toluene monooxygenase system protein A: MFLOJ_53300; toluene monooxygenase system protein B: MFLOJ_53290; toluene monooxygenase system protein D: MFLOJ_53270; toluene monooxygenase system protein E: MFLOJ_53260.
* Cyclohexanone => epsilon-Caprolactone. Cyclohexanone + Oxygen + NADPH + H+ <=> epsilon-Caprolactone + NADP+ + H2O (R02231, EC 1.14.13.22). Catalysed by cyclohexanone monooxygenase: MFLOJ_28280, MFLOJ_31730, MFLOJ_32760.
* epsilon-Caprolactone => 6-Hydroxyhexanoic acid. epsilon-Caprolactone + H2O <=> 6-Hydroxyhexanoic acid (R03751, EC 3.1.1.17, 3.1.1.83). Catalysed by gluconolactonase: gnl (MFLOJ_28400); epsilon-lactone hydrolase: MFLOJ_14860, MFLOJ_25420, bah (MFLOJ_45320), mbtJ (MFLOJ_53250).
* 3,4-Dihydroxy-9,10-secoandrosta-1,3,5(10)-triene-9,17-dione => 3-Hydroxy-5,9,17-trioxo-4,5:9,10-disecoandrosta-1(10),2-dien-4-oate. 3,4-Dihydroxy-9,10-secoandrosta-1,3,5(10)-triene-9,17-dione + Oxygen <=> 3-Hydroxy-5,9,17-trioxo-4,5:9,10-disecoandrosta-1(10),2-dien-4-oate (R04597, EC 1.13.11.25). Catalysed by 3,4-dihydroxy-9,10-secoandrosta-1,3,5(10)-triene-9,17-dione 4,5-dioxygenase: MFLOJ_07940, hsaC (MFLOJ_40670).
* 3-Hydroxy-5,9,17-trioxo-4,5:9,10-disecoandrosta-1(10),2-dien-4-oate => 3-[(3aS,4S,7aS)-7a-Methyl-1,5-dioxo-octahydro-1H-inden-4-yl]propanoate. 3-Hydroxy-5,9,17-trioxo-4,5:9,10-disecoandrosta-1(10),2-dien-4-oate + H2O <=> 3-[(3aS,4S,7aS)-7a-Methyl-1,5-dioxo-octahydro-1H-inden-4-yl]propanoate + (2Z,4Z)-2-Hydroxyhexa-2,4-dienoate (R09883, EC 3.7.1.17). Catalysed by 4,5:9,10-diseco-3-hydroxy-5,9,17-trioxoandrosta-1(10),2-diene-4-oate hydrolase: hsaD (MFLOJ_40660).
* (4R,7R)-4-Isopropenyl-7-methyl-2-oxo-oxepanone => (3R)-6-Hydroxy-3-isopropenyl-heptanoate. (4R,7R)-4-Isopropenyl-7-methyl-2-oxo-oxepanone + H2O <=> (3R)-6-Hydroxy-3-isopropenyl-heptanoate (R06390, EC 3.1.1.83). Catalysed by epsilon-lactone hydrolase: MFLOJ_14860, MFLOJ_25420, bah, mbtJ.
* 3-(3-Hydroxyphenyl)propanoic acid => 3-(2,3-Dihydroxyphenyl)propanoate. 3-(3-Hydroxyphenyl)propanoic acid + Oxygen + NADH + H+ <=> 3-(2,3-Dihydroxyphenyl)propanoate + H2O + NAD+ (R06786, EC 1.14.13.127). Catalysed by 3-(3-hydroxy-phenyl)propionate hydroxylase: mhpA_1, mhpA_2.
* 3-(2,3-Dihydroxyphenyl)propanoate => 2-Hydroxy-6-oxonona-2,4-diene-1,9-dioate. 3-(2,3-Dihydroxyphenyl)propanoate + Oxygen <=> 2-Hydroxy-6-oxonona-2,4-diene-1,9-dioate (R04376, EC 1.13.11.16). Catalysed by 2,3-dihydroxyphenylpropionate 1,2-dioxygenase: mhpB_2.
* Phenylpropanoate => cis-3-(Carboxy-ethyl)-3,5-cyclo-hexadiene-1,2-diol. Phenylpropanoate + Oxygen + NADH + H+ <=> cis-3-(Carboxy-ethyl)-3,5-cyclo-hexadiene-1,2-diol + NAD+ (R06782, EC 1.14.12.19). Catalysed by 3-phenylpropionate/trans-cinnamate dioxygenase ferredoxin reductase component: MFLOJ_05920, MFLOJ_23940.
* 1-Hydroxymethylnaphthalene => 1-Naphthaldehyde. 1-Hydroxymethylnaphthalene + NAD+ <=> 1-Naphthaldehyde + NADH + H+ (R06917, EC 1.1.1.1). Catalysed by S-(hydroxymethyl)glutathione dehydrogenase / alcohol dehydrogenase: adhB_1 (MFLOJ_41770), adhB_2 (MFLOJ_58300); alcohol dehydrogenase, propanol-preferring: adhA (MFLOJ_06010), MFLOJ_18620.
* (2-Naphthyl)methanol => 2-Naphthaldehyde. (2-Naphthyl)methanol + NAD+ <=> 2-Naphthaldehyde + NADH + H+ (R06927, EC 1.1.1.1). Catalysed by S-(hydroxymethyl)glutathione dehydrogenase / alcohol dehydrogenase: adhB_1, adhB_2; alcohol dehydrogenase, propanol-preferring: adhA, MFLOJ_18620.

This pathway is Degradation of aromatic compounds - Mycobacterium florentinum.
KEGG pathway mfj01220
Class: Pathway map

Modules complete in this genome
* Trans-cinnamate degradation, trans-cinnamate => acetyl-CoA (M00545)
